# Cardiolipin Biosynthesis CL(i-14:0/18:0/18:0/a-21:0) (PW241944)

Organism: Homo sapiens
Category: Metabolic

## Description
Cardiolipin (CL) is an important component of the inner mitochondrial membrane where it constitutes about 20% of the total lipid composition. It is essential for the optimal function of numerous enzymes that are involved in mitochondrial energy metabolism (Wikipedia). Cardiolipin biosynthesis occurs mainly in the mitochondria, but there also exists an alternative synthesis route for CDP-diacylglycerol that takes place in the endoplasmic reticulum. This second route may supplement this pathway. All membrane-localized enzymes are coloured dark green in the image. First, dihydroxyacetone phosphate (or glycerone phosphate) from glycolysis is used by the cytosolic enzyme glycerol-3-phosphate dehydrogenase [NAD(+)] to synthesize sn-glycerol 3-phosphate. Second, the mitochondrial outer membrane enzyme glycerol-3-phosphate acyltransferase esterifies an acyl-group to the sn-1 position of sn-glycerol 3-phosphate to form 1-acyl-sn-glycerol 3-phosphate (lysophosphatidic acid or LPA). Third, the enzyme 1-acyl-sn-glycerol-3-phosphate acyltransferase converts LPA into phosphatidic acid (PA or 1,2-diacyl-sn-glycerol 3-phosphate) by esterifying an acyl-group to the sn-2 position of the glycerol backbone. PA is then transferred to the inner mitochondrial membrane to continue cardiolipin synthesis. Fourth, magnesium-dependent phosphatidate cytidylyltransferase catalyzes the conversion of PA into CDP-diacylglycerol. Fifth, CDP-diacylglycerol--glycerol-3-phosphate 3-phosphatidyltransferase synthesizes phosphatidylglycerophosphate (PGP). Sixth, phosphatidylglycerophosphatase and protein-tyrosine phosphatase dephosphorylates PGP to form phosphatidylglycerol (PG). Last, cardiolipin synthase catalyzes the synthesis of cardiolipin by transferring a phosphatidyl group from a second CDP-diacylglycerol to PG. It requires a divalent metal cation cofactor.

## Proteins
Glycerol-3-phosphate dehydrogenase [NAD(+)], cytoplasmic (GPD1, P21695); 1-Acyl-sn-glycerol-3-phosphate acyltransferase epsilon (AGPAT5, Q9NUQ2); Phosphatidate cytidylyltransferase 2 (CDS2, O95674); CDP-diacylglycerol--glycerol-3-phosphate 3-phosphatidyltransferase, mitochondrial (PGS1, Q32NB8); Phosphatidylglycerophosphatase and protein-tyrosine phosphatase 1 (PTPMT1, Q8WUK0); Cardiolipin synthase (CRLS1, Q9UJA2); Glycerol-3-phosphate acyltransferase

## Genes in the diagram
GPAM

## Metabolites
Coenzyme A; Cytidine monophosphate; Cytidine triphosphate; Dihydroxyacetone phosphate; Glycerol 3-phosphate; Hydrogen Ion; Isotetradecanoyl-CoA; LysoPA(i-14:0/0:0); NAD; NADH; PG(16:0/16:0); Phosphate; Pyrophosphate; Stearoyl-CoA; Water

## Reactions among these elements
1. Dihydroxyacetone phosphate + NADH => Glycerol 3-phosphate + NAD; catalyst: Glycerol-3-phosphate dehydrogenase [NAD(+)], cytoplasmic (GPD1)
2. Isotetradecanoyl-CoA + Glycerol 3-phosphate => Coenzyme A + LysoPA(i-14:0/0:0); catalyst: Glycerol-3-phosphate acyltransferase (GPAM)

## References
PMID 16678169, PMID 21173190, PMID 22409430, PMID 16460752